Cell Envelope Biosynthesis in an organism or community that the file does not name
Subsystem of SRR9274592.asm1 (Gibbons-Lab/2021_microbiome_course_data), a genome-scale metabolic model of an organism or community that the file does not name. It holds 44 reactions and 33 genes.
The model file names no subsystems; reactions are grouped by the subsystem or pathway that their identifiers have in BiGG, VMH, KEGG or MetaCyc, so a group may be only a fragment of its pathway.

- (R)-3-Hydroxyoctanoyl-[acyl-carrier protein] => H2O + Trans-Oct-2-enoyl-[acyl-carrier protein] in the cytosol. 3-hydroxyacyl-[acyl-carrier-protein] dehydratase (n-C8:0) (EC 2.3.1.-, 2.3.1.85, 2.3.1.86, 4.2.1.58, 4.2.1.59, 4.2.1.61), encoded by k141_22_6. KEGG R04537; MetaNetX MNXR94888.
- H+ + Nicotinamide adenine dinucleotide - reduced + Trans-Oct-2-enoyl-[acyl-carrier protein] => Nicotinamide adenine dinucleotide + Octanoyl-ACP (n-C8:0ACP) in the cytosol. Enoyl-[acyl-carrier-protein] reductase (NADH) (n-C8:0) (EC 2.3.1.-), encoded by k141_43_33. MetaNetX MNXR97867.
- H2O + Octanoyl-ACP (n-C8:0ACP) => Acyl carrier protein + H+ + Octanoate (n-C8:0) in the cytosol. Fatty-acyl-ACP hydrolase (EC 3.1.2.21), no gene assigned. MetaNetX MNXR99125.
- Acyl carrier protein + ATP + Tetradecenoate (n-C14:1) => AMP + Diphosphate + Cis-tetradec-7-enoyl-[acyl-carrier protein] (n-C14:1) in the cytosol. Acyl-[acyl-carrier-protein] synthetase  (n-C14:1) (EC 6.2.1.20), encoded by k141_148_204 or k141_57_25 or (k141_146_13 and k141_57_25). MetaNetX MNXR95141.
- Acyl carrier protein + ATP + Hexadecenoate (n-C16:1) => AMP + Cis-hexadec-9-enoyl-[acyl-carrier protein] (n-C16:1) + Diphosphate in the cytosol. Acyl-[acyl-carrier-protein] synthetase  (n-C16:1), encoded by k141_148_204 or k141_57_25 or (k141_146_13 and k141_57_25). MetaNetX MNXR95143.
- Acyl carrier protein + ATP + Dodecanoate (n-C12:0) => AMP + Dodecanoyl-ACP (n-C12:0ACP) + Diphosphate in the cytosol. Acyl-[acyl-carrier-protein] synthetase  (n-C12:0) (EC 6.2.1.), encoded by k141_148_204 or k141_57_25 or (k141_146_13 and k141_57_25). MetaNetX MNXR95146.
- Acyl carrier protein + ATP + Octanoate (n-C8:0) => AMP + Octanoyl-ACP (n-C8:0ACP) + Diphosphate in the cytosol. Acyl-[acyl-carrier-protein] synthetase  (n-C8:0) (EC 6.2.1.), encoded by k141_148_204 or k141_57_25 or (k141_146_13 and k141_57_25). MetaNetX MNXR95148.
- 2 D-Alanine + ATP <=> ADP + D-Alanyl-D-alanine + H+ + Phosphate in the cytosol. D-alanine-D-alanine ligase (reversible) (EC 6.3.2.4), encoded by k141_20_50 or k141_60_89. Rhea 11224, 11225; KEGG R01150; MetaNetX MNXR95678.
- D-Alanyl-D-alanine + ATP + UDP-N-acetylmuramoyl-L-alanyl-D-gamma-glutamyl-meso-2,6-diaminopimelate => ADP + H+ + Phosphate + UDP-N-acetylmuramoyl-L-alanyl-D-glutamyl-meso-2,6-diaminopimeloyl-D-alanyl-D-alanine in the cytosol. UDP-N-acetylmuramoyl-L-alanyl-D-glutamyl-meso-2,6-diaminopimeloyl-D-alanyl-D-alanine synthetase (EC 6.3.2.10), encoded by k141_88_270. MetaNetX MNXR105094.
- Undecaprenyl phosphate + UDP-N-acetylmuramoyl-L-alanyl-D-glutamyl-meso-2,6-diaminopimeloyl-D-alanyl-D-alanine => Undecaprenyl-diphospho-N-acetylmuramoyl-L-alanyl-D-glutamyl-meso-2,6-diaminopimeloyl-D-alanyl-D-alanine + UMP in the cytosol. Phospho-N-acetylmuramoyl-pentapeptide-transferase (meso-2,6-diaminopimelate) (EC 2.7.8.13), encoded by k141_88_66. MetaNetX MNXR102373.
- UDP-N-acetyl-D-glucosamine + Undecaprenyl-diphospho-N-acetylmuramoyl-L-alanyl-D-glutamyl-meso-2,6-diaminopimeloyl-D-alanyl-D-alanine => H+ + Undecaprenyl-diphospho-N-acetylmuramoyl-(N-acetylglucosamine)-L-ala-D-glu-meso-2,6-diaminopimeloyl-D-ala-D-ala + UDP in the cytosol. UDP-N-acetylglucosamine-N-acetylmuramyl-(pentapeptide)pyrophosphoryl-undecaprenol N-acetylglucosamine transferase (EC 2.4.1.227), encoded by k141_88_62. Rhea 31227, 31228; KEGG R05032, R06174; MetaNetX MNXR139325.
- ATP [cytosol] + Coenzyme A [cytosol] + Decanoate (n-C10:0) [periplasm] + H+ [periplasm] => AMP [cytosol] + Decanoyl-CoA (n-C10:0CoA) [cytosol] + H+ [cytosol] + Diphosphate [cytosol]. Fatty-acid-CoA ligase (decanoate transport via vectoral Co-A coupling), encoded by k141_143_18 or k141_146_13 or k141_148_204 or k141_38_16 or k141_60_42. MetaNetX MNXR99142.
- Decanoyl-CoA (n-C10:0CoA) + H2O => Coenzyme A + Decanoate (n-C10:0) + H+ in the cytosol. Fatty-acid-CoA thioesterase (decanoate) (EC 3.1.2.2), no gene assigned. MetaNetX MNXR99127.
- ATP [cytosol] + Coenzyme A [cytosol] + Dodecanoate (n-C12:0) [periplasm] + H+ [periplasm] => AMP [cytosol] + Dodecanoyl-CoA (n-C12:0CoA) [cytosol] + H+ [cytosol] + Diphosphate [cytosol]. Fatty-acid-CoA ligase (dodecanoate transport via vectoral Co-A coupling), encoded by k141_143_18 or k141_146_13 or k141_148_204 or k141_38_16 or k141_60_42. MetaNetX MNXR99144.
- Dodecanoyl-CoA (n-C12:0CoA) + H2O => Coenzyme A + Dodecanoate (n-C12:0) + H+ in the cytosol. Fatty-acid-CoA thioesterase (dodecanoate) (EC 3.1.2.2), no gene assigned. MetaNetX MNXR99128.
- ATP [cytosol] + Coenzyme A [cytosol] + H+ [periplasm] + Tetradecanoate (n-C14:0) [periplasm] => AMP [cytosol] + H+ [cytosol] + Diphosphate [cytosol] + Tetradecanoyl-CoA (n-C14:0CoA) [cytosol]. Fatty-acid-CoA ligase (tetradecanoate transport via vectoral Co-A coupling), encoded by k141_143_18 or k141_146_13 or k141_148_204 or k141_38_16 or k141_60_42. MetaNetX MNXR99147.
- H2O + Tetradecanoyl-CoA (n-C14:0CoA) => Coenzyme A + H+ + Tetradecanoate (n-C14:0) in the cytosol. Fatty-acid-CoA thioesterase (tetradecanoate) (EC 3.1.2.2), no gene assigned. MetaNetX MNXR99129.
- ATP [cytosol] + Coenzyme A [cytosol] + H+ [periplasm] + Tetradecenoate (n-C14:1) [periplasm] => AMP [cytosol] + H+ [cytosol] + Diphosphate [cytosol] + Tetradecenoyl-CoA (n-C14:1CoA) [cytosol]. Fatty-acid-CoA ligase (tetradecenoate transport via vectoral Co-A coupling), encoded by k141_143_18 or k141_146_13 or k141_148_204 or k141_38_16 or k141_60_42. MetaNetX MNXR99149.
- H2O + Tetradecenoyl-CoA (n-C14:1CoA) => Coenzyme A + H+ + Tetradecenoate (n-C14:1) in the cytosol. Fatty-acid-CoA thioesterase (tetradecenoate), no gene assigned. MetaNetX MNXR99130.
- ATP [cytosol] + Coenzyme A [cytosol] + H+ [periplasm] + Hexadecanoate (n-C16:0) [periplasm] => AMP [cytosol] + H+ [cytosol] + Palmitoyl-CoA (n-C16:0CoA) [cytosol] + Diphosphate [cytosol]. Fatty-acid-CoA ligase (hexadecanoate transport via vectoral Co-A coupling), encoded by k141_143_18 or k141_146_13 or k141_148_204 or k141_38_16 or k141_60_42. Rhea 51716, 51717; MetaNetX MNXR99155.
- H2O + Palmitoyl-CoA (n-C16:0CoA) => Coenzyme A + H+ + Hexadecanoate (n-C16:0) in the cytosol. Fatty-acid-CoA thioesterase (hexadecanoate) (EC 3.1.2.2, 3.1.2.22), no gene assigned. Rhea 16645, 16646; KEGG R01274; MetaNetX MNXR99131.
- ATP [cytosol] + Coenzyme A [cytosol] + H+ [periplasm] + Hexadecenoate (n-C16:1) [periplasm] => AMP [cytosol] + H+ [cytosol] + Hexadecenoyl-CoA (n-C16:1CoA) [cytosol] + Diphosphate [cytosol]. Fatty-acid-CoA ligase (hexadecenoate transport via vectoral Co-A coupling), encoded by k141_143_18 or k141_146_13 or k141_148_204 or k141_38_16 or k141_60_42. MetaNetX MNXR99158.
- H2O + Hexadecenoyl-CoA (n-C16:1CoA) => Coenzyme A + H+ + Hexadecenoate (n-C16:1) in the cytosol. Fatty-acid-CoA thioesterase (hexadecenoate), no gene assigned. MetaNetX MNXR99132.
- ATP [cytosol] + Coenzyme A [cytosol] + H+ [periplasm] + Octadecanoate (n-C18:0) [periplasm] => AMP [cytosol] + H+ [cytosol] + Diphosphate [cytosol] + Stearoyl-CoA (n-C18:0CoA) [cytosol]. Fatty-acid-CoA ligase (octadecanoate transport via vectoral Co-A coupling), encoded by k141_143_18 or k141_146_13 or k141_148_204 or k141_38_16 or k141_60_42. Rhea 51720, 51721; MetaNetX MNXR99167.
- ATP [cytosol] + Coenzyme A [cytosol] + H+ [periplasm] + Octadecenoate (n-C18:1) [periplasm] => AMP [cytosol] + H+ [cytosol] + Octadecenoyl-CoA (n-C18:1CoA) [cytosol] + Diphosphate [cytosol]. Fatty-acid-CoA ligase (octadecenoate transport via vectoral Co-A coupling), encoded by k141_143_18 or k141_146_13 or k141_148_204 or k141_38_16 or k141_60_42. MetaNetX MNXR99173.
- H2O + Octadecenoyl-CoA (n-C18:1CoA) => Coenzyme A + H+ + Octadecenoate (n-C18:1) in the cytosol. Fatty-acid-CoA thioesterase (octadecenoate), no gene assigned. MetaNetX MNXR99134.
- ATP [cytosol] + Coenzyme A [cytosol] + H+ [periplasm] + Hexanoate (n-C6:0) [periplasm] => AMP [cytosol] + H+ [cytosol] + Hexanoyl-CoA (n-C6:0CoA) [cytosol] + Diphosphate [cytosol]. Fatty-acid-CoA ligase (hexanoate transport via vectoral Co-A coupling), encoded by k141_143_18 or k141_146_13 or k141_148_204 or k141_38_16 or k141_60_42. MetaNetX MNXR99204.
- H2O + Hexanoyl-CoA (n-C6:0CoA) => Coenzyme A + H+ + Hexanoate (n-C6:0) in the cytosol. Fatty-acid-CoA thioesterase (hexanoate), no gene assigned. MetaNetX MNXR99139.
- ATP [cytosol] + Coenzyme A [cytosol] + H+ [periplasm] + Octanoate (n-C8:0) [periplasm] => AMP [cytosol] + H+ [cytosol] + Octanoyl-CoA (n-C8:0CoA) [cytosol] + Diphosphate [cytosol]. Fatty-acid-CoA ligase (octanoate transport via vectoral Co-A coupling), encoded by k141_143_18 or k141_146_13 or k141_148_204 or k141_38_16 or k141_60_42. Rhea 51824, 51825; MetaNetX MNXR99206.
- Acetyl-CoA + D-Glucosamine 1-phosphate => N-Acetyl-D-glucosamine 1-phosphate + Coenzyme A + H+ in the cytosol. Glucosamine-1-phosphate N-acetyltransferase (EC 2.3.1.157, 2.3.1.4), encoded by k141_146_37 or k141_148_290 or k141_20_62 or k141_54_13. MetaNetX MNXR99841.
- N-Acetyl-D-glucosamine 1-phosphate + H+ + UTP => Diphosphate + UDP-N-acetyl-D-glucosamine in the cytosol. UDP-N-acetylglucosamine diphosphorylase (EC 2.7.7.23), encoded by k141_146_37 or k141_148_290 or k141_20_62 or k141_54_13. MetaNetX MNXR105033.
- Phosphoenolpyruvate + UDP-N-acetyl-D-glucosamine => Phosphate + UDP-N-acetyl-3-O-(1-carboxyvinyl)-D-glucosamine in the cytosol. UDP-N-acetylglucosamine 1-carboxyvinyltransferase (EC 2.5.1.7), encoded by k141_75_45. Rhea 18681, 18682; KEGG R00660; MetaNetX MNXR105032.
- H+ + Nicotinamide adenine dinucleotide phosphate - reduced + UDP-N-acetyl-3-O-(1-carboxyvinyl)-D-glucosamine => Nicotinamide adenine dinucleotide phosphate + UDP-N-acetylmuramate in the cytosol. UDP-N-acetylenolpyruvoylglucosamine reductase (EC 1.3.1.98), encoded by k141_20_174. Rhea 12248, 12249; KEGG R03192; MetaNetX MNXR141027.
- L-Alanine + ATP + UDP-N-acetylmuramate => ADP + H+ + Phosphate + UDP-N-acetylmuramoyl-L-alanine in the cytosol. UDP-N-acetylmuramoyl-L-alanine synthetase (EC 6.3.2.8), encoded by k141_88_61 or k141_88_64. Rhea 23372, 23373; KEGG R03193; MetaNetX MNXR141024.
- ATP + D-Glutamate + UDP-N-acetylmuramoyl-L-alanine => ADP + H+ + Phosphate + UDP-N-acetylmuramoyl-L-alanyl-D-glutamate in the cytosol. UDP-N-acetylmuramoyl-L-alanyl-D-glutamate synthetase (EC 6.3.2.9), encoded by k141_88_64. Rhea 16429, 16430; KEGG R02783; MetaNetX MNXR105038.
- Meso-2,6-Diaminoheptanedioate + ATP + UDP-N-acetylmuramoyl-L-alanyl-D-glutamate => ADP + H+ + Phosphate + UDP-N-acetylmuramoyl-L-alanyl-D-gamma-glutamyl-meso-2,6-diaminopimelate in the cytosol. UDP-N-acetylmuramoyl-L-alanyl-D-glutamyl-meso-2,6-diaminopimelate synthetase (EC 6.3.2.13), encoded by k141_88_67. MetaNetX MNXR105013.
- D-Glucose 1-phosphate + H+ + UTP => Diphosphate + UDPglucose in the cytosol. UTP-glucose-1-phosphate uridylyltransferase (irreversible) (EC 2.7.7.64, 2.7.7.9), encoded by k141_146_20 or k141_146_37. Rhea 19889, 19890; KEGG R00289; MetaNetX MNXR143121.
- D-Fructose 6-phosphate + L-Glutamine => D-Glucosamine 6-phosphate + L-Glutamate in the cytosol. Glutamine-fructose-6-phosphate transaminase (EC 2.6.1.16), encoded by k141_48_157 or k141_95_49. MetaNetX MNXR100107.
- D-Glucosamine 1-phosphate <=> D-Glucosamine 6-phosphate in the cytosol. Phosphoglucosamine mutase (EC 5.4.2.10), encoded by k141_120_34 or k141_43_40. Rhea 23424, 23425; KEGG R02060; MetaNetX MNXR102526.
- D-Glutamate <=> L-Glutamate in the cytosol. Glutamate racemase (EC 5.1.1.3), encoded by k141_60_80. Rhea 12813, 12814; KEGG R00260; MetaNetX MNXR100288.
- GDP + H+ + D-Mannose 1-phosphate => GDP-D-mannose + Phosphate in the cytosol. Mannose-1-phosphate guanylyltransferase (GDP) (EC 2.7.7.22), encoded by k141_146_20 or k141_38_15 or k141_95_45. Rhea 12905, 12906; KEGG R00883; MetaNetX MNXR101376.
- H2O + 1D-myo-Inositol 1-phosphate => Myo-Inositol + Phosphate in the cytosol. Myo-inositol 1-phosphatase (EC 3.1.3.25), encoded by k141_38_34. Rhea 27670, 27671; KEGG R01185; MetaNetX MNXR101570.
- H2O + Undecaprenyl diphosphate => H+ + Phosphate + Undecaprenyl phosphate in the cytosol. Undecaprenyl-diphosphatase, encoded by k141_106_120 or k141_128_10. Rhea 17069, 17070; MetaNetX MNXR105042.
- H2O + Undecaprenyl diphosphate => H+ + Phosphate + Undecaprenyl phosphate in the extracellular space. Undecaprenyl-diphosphatase (periplasm), encoded by k141_106_120. Rhea 17069, 17070; MetaNetX MNXR105042.

Genes: k141_22_6, k141_148_204, k141_57_25, k141_146_13, k141_20_50, k141_60_89, k141_43_33, k141_143_18, k141_38_16, k141_60_42, k141_146_37, k141_148_290, k141_20_62, k141_54_13, k141_146_20, k141_48_157, k141_95_49, k141_60_80, k141_38_15, k141_95_45, k141_38_34, k141_88_66, k141_120_34, k141_43_40, k141_88_67, k141_75_45, k141_88_62, k141_88_64, k141_88_61, k141_20_174, k141_106_120, k141_128_10, k141_88_270